EL (cumbof/muODE): L-lysine degradation X
Organism: an organism or community that the file does not name
4 reactions and 2 genes.

reaction | equation | compartment | EC | gene rule | PMID
3-aminopropanal:NAD+ oxidoreductase | 2 H+ + NADH + beta-Alanine <=> H2O + NAD + 3-Aminopropanal | cytosol | 1.2.1.3 | CP001726_1_1834 or CP001726_1_2473 | -
glutarate-semialdehyde:NAD+ oxidoreductase | H2O + NAD + 5-Oxopentanoate <=> 2 H+ + NADH + Glutarate | cytosol | 1.2.1.20 | CP001726_1_1834 | -
4-aminobutanal:NAD+ 1-oxidoreductase | H2O + NAD + 4-Aminobutanal => 2 H+ + NADH + GABA | cytosol | 1.2.1.3 | CP001726_1_1834 or CP001726_1_2473 | -
1-pyrroline dehydrogenase | 2 H2O + NAD + 1-Pyrroline => 2 H+ + NADH + GABA | cytosol | 1.2.1.19 | CP001726_1_1834 | -